Cardiolipin Biosynthesis CL(22:6(4Z,7Z,10Z,13Z,16Z,19Z)/18:2(9Z,12Z)/22:5(4Z,7Z,10Z,13Z,16Z)/22:5(4Z,7Z,10Z,13Z,16Z)) (SMP0243749)

Organism: Homo sapiens
Category: Metabolite Pathway / Metabolic

Summary
Cardiolipin (CL) is an important component of the inner mitochondrial membrane where it constitutes about 20% of the total lipid composition. It is essential for the optimal function of numerous enzymes that are involved in mitochondrial energy metabolism (Wikipedia). Cardiolipin biosynthesis occurs mainly in the mitochondria, but there also exists an alternative synthesis route for CDP-diacylglycerol that takes place in the endoplasmic reticulum. This second route may supplement this pathway. All membrane-localized enzymes are coloured dark green in the image. First, dihydroxyacetone phosphate (or glycerone phosphate) from glycolysis is used by the cytosolic enzyme glycerol-3-phosphate dehydrogenase [NAD(+)] to synthesize sn-glycerol 3-phosphate. Second, the mitochondrial outer membrane enzyme glycerol-3-phosphate acyltransferase esterifies an acyl-group to the sn-1 position of sn-glycerol 3-phosphate to form 1-acyl-sn-glycerol 3-phosphate (lysophosphatidic acid or LPA). Third, the enzyme 1-acyl-sn-glycerol-3-phosphate acyltransferase converts LPA into phosphatidic acid (PA or 1,2-diacyl-sn-glycerol 3-phosphate) by esterifying an acyl-group to the sn-2 position of the glycerol backbone. PA is then transferred to the inner mitochondrial membrane to continue cardiolipin synthesis. Fourth, magnesium-dependent phosphatidate cytidylyltransferase catalyzes the conversion of PA into CDP-diacylglycerol. Fifth, CDP-diacylglycerol--glycerol-3-phosphate 3-phosphatidyltransferase synthesizes phosphatidylglycerophosphate (PGP). Sixth, phosphatidylglycerophosphatase and protein-tyrosine phosphatase dephosphorylates PGP to form phosphatidylglycerol (PG). Last, cardiolipin synthase catalyzes the synthesis of cardiolipin by transferring a phosphatidyl group from a second CDP-diacylglycerol to PG. It requires a divalent metal cation cofactor.

Reactions among these elements
1. Dihydroxyacetone phosphate + NADH => Glycerol 3-phosphate + NAD; catalyst: Glycerol-3-phosphate dehydrogenase [NAD(+)], cytoplasmic (GPD1)
2. Docosahexaenoyl-CoA + Glycerol 3-phosphate => Coenzyme A + LysoPA(22:6(4Z,7Z,10Z,13Z,16Z,19Z)/0:0); catalyst: Glycerol-3-phosphate acyltransferase (GPAM)
3. LysoPA(22:6(4Z,7Z,10Z,13Z,16Z,19Z)/0:0) + Linoleoyl-CoA => PA(22:6(4Z,7Z,10Z,13Z,16Z,19Z)/18:2(9Z,12Z)) + Coenzyme A; catalyst: 1-Acyl-sn-glycerol-3-phosphate acyltransferase epsilon (AGPAT5)
4. Cytidine triphosphate + PA(22:6(4Z,7Z,10Z,13Z,16Z,19Z)/18:2(9Z,12Z)) => Pyrophosphate + CDP-DG(22:6(4Z,7Z,10Z,13Z,16Z,19Z)/18:2(9Z,12Z)); catalyst: Phosphatidate cytidylyltransferase 2 (CDS2)
5. CDP-DG(22:6(4Z,7Z,10Z,13Z,16Z,19Z)/18:2(9Z,12Z)) + Glycerol 3-phosphate => PGP(22:6(4Z,7Z,10Z,13Z,16Z,19Z)/18:2(9Z,12Z)) + Cytidine monophosphate; catalyst: CDP-diacylglycerol--glycerol-3-phosphate 3-phosphatidyltransferase, mitochondrial (PGS1)

Proteins
Glycerol-3-phosphate dehydrogenase [NAD(+)], cytoplasmic (GPD1, P21695); 1-Acyl-sn-glycerol-3-phosphate acyltransferase epsilon (AGPAT5, Q9NUQ2); Phosphatidate cytidylyltransferase 2 (CDS2, O95674); CDP-diacylglycerol--glycerol-3-phosphate 3-phosphatidyltransferase, mitochondrial (PGS1, Q32NB8); Phosphatidylglycerophosphatase and protein-tyrosine phosphatase 1 (PTPMT1, Q8WUK0); Cardiolipin synthase (CRLS1, Q9UJA2); Glycerol-3-phosphate acyltransferase

Genes in the diagram
GPAM

Metabolites
CDP-DG(22:5(4Z,7Z,10Z,13Z,16Z)/22:5(4Z,7Z,10Z,13Z,16Z)); CDP-DG(22:6(4Z,7Z,10Z,13Z,16Z,19Z)/18:2(9Z,12Z)); Coenzyme A; Cytidine monophosphate; Cytidine triphosphate; Dihydroxyacetone phosphate; Docosahexaenoyl-CoA; Glycerol 3-phosphate; Hydrogen Ion; Linoleoyl-CoA; LysoPA(22:6(4Z,7Z,10Z,13Z,16Z,19Z)/0:0); NAD; NADH; PA(22:6(4Z,7Z,10Z,13Z,16Z,19Z)/18:2(9Z,12Z)); PG(16:0/16:0); PGP(22:6(4Z,7Z,10Z,13Z,16Z,19Z)/18:2(9Z,12Z)); Phosphate; Pyrophosphate; Water

References
PMID 16678169, PMID 21173190, PMID 22409430, PMID 18238778, PMID 16460752, PMID 24549054, PMID 7772607, PMID 14702039, PMID 17974005